Path2Models BMID000000141185: Glycerophospholipid metabolism
Organism: Mycoplasma hyopneumoniae (strain J / ATCC 25934 / NCTC 10110)
11 reactions and 10 genes.
The model assigns no subsystems; reactions are grouped by the KEGG pathway of their KEGG reaction, so a group may be only a fragment of its pathway. Arrows are two-way because the pipeline did not curate directions.

- H2O + sn-glycero-3-phosphoethanolamine zwitterion ⇌ H(+) + ethanolamine + sn-glycerol 3-phosphate(2-) in the intracellular. sn-Glycero-3-phosphoethanolamine glycerophosphohydrolase (EC 3.1.4.2, 3.1.4.46), encoded by MHJ_RS01605 [MHJ_0295].
- H(+) + sn-glycerol 3-phosphate(2-) + FAD ⇌ H(+) + FADH2 + glycerone phosphate in the intracellular. sn-Glycerol-3-phosphate:(acceptor) 2-oxidoreductase (EC 1.1.5.3, 1.1.99.5), encoded by glpO [MHJ_0588].
- H(+) + NADPH + glycerone phosphate ⇌ NADP(+) + sn-glycerol 3-phosphate(2-) in the intracellular. sn-Glycerol-3-phosphate:NADP+ 2-oxidoreductase (EC 1.1.1.261, 1.1.1.94), no gene assigned.
- H2O + L-alpha-glycerophosphocholine ⇌ H(+) + sn-glycerol 3-phosphate(2-) + choline in the intracellular. sn-Glycero-3-phosphocholine glycerophosphohydrolase (EC 3.1.4.2, 3.1.4.46), encoded by MHJ_RS01605 [MHJ_0295].
- H(+) + CMP + 3-(3-sn-phosphatidyl)-sn-glycerol 1-phosphate ⇌ a CDP-diacylglycerol + sn-glycerol 3-phosphate(2-) in the intracellular. CDP-diacylglycerol:sn-glycerol-3-phosphate 3-phosphatidyltransferase (EC 2.7.8.5), encoded by pgsA [MHJ_0273] or MetaCyc_GJ59_292_MONOMER.
- H(+) + diphosphate(3-) + a CDP-diacylglycerol ⇌ H(+) + a 1,2-diacylglycerol-3-phosphate + CTP(3-) in the intracellular. CTP:phosphatidate cytidyltransferase (EC 2.7.7.41), encoded by MHJ_RS02835 [MHJ_0534] or MetaCyc_GJ59_555_MONOMER.
- a 1,2-diacylglycerol-3-phosphate + CoA ⇌ 1-acyl-sn-glycerol 3-phosphate + acyl-CoA in the intracellular. acyl-CoA:1-acyl-sn-glycerol-3-phosphate 2-O-acyltransferase (EC 2.3.1.51), encoded by MHJ_RS03345 [MHJ_0632] or MetaCyc_GJ59_654_MONOMER.
- CoA + 1-acyl-sn-glycerol 3-phosphate ⇌ acyl-CoA + sn-glycerol 3-phosphate(2-) in the intracellular. acyl-CoA:sn-glycerol-3-phosphate 1-O-acyltransferase (EC 2.3.1.15), no gene assigned.
- H(+) + CMP + a cardiolipin ⇌ a CDP-diacylglycerol + sn-glycerol 3-phosphate(2-) in the intracellular. CDP-diacylglycerol:phosphatidylglycerol 3-phosphatidyltransferase (EC 2.7.8.-, 2.7.8.5), encoded by MHJ_RS00175 [MHJ_0034] or MetaCyc_GJ59_34_MONOMER.
- alditol + a cardiolipin ⇌ 2 sn-glycerol 3-phosphate(2-) in the intracellular. R07390 (EC 2.7.8.-), encoded by MHJ_RS00175 [MHJ_0034] or MetaCyc_GJ59_34_MONOMER.
- H2O + 3-(3-sn-phosphatidyl)-sn-glycerol 1-phosphate ⇌ sn-glycerol 3-phosphate(2-) + phosphate in the intracellular. Phosphatidylglycerophosphate phosphohydrolase (EC 3.1.3.27), no gene assigned.